One subsystem of B_producta (DriesClose/Validation-PaRMMoSaHN), a genome-scale metabolic model of an organism or community that the file does not name: 5 reactions and 13 genes.

- ATP + GLCN → H+ + ADP + 6-Phospho-D-gluconate in the cytosol. ATP:D-Gluconate 6-phosphotransferase (EC 2.7.1.12), encoded by OCPOBL_10240 or OCPOBL_15410 or OCPOBL_15495 or OCPOBL_18855 or OCPOBL_20315 or OCPOBL_23820 or OCPOBL_23835 or OCPOBL_26140.
- NAD + GLCN ⇌ H+ + NADH + 5-Dehydrogluconate in the cytosol. D-Gluconate:NAD+ 5-oxidoreductase (EC 1.1.1.69), encoded by OCPOBL_03255 or OCPOBL_03325 or OCPOBL_15240 or OCPOBL_18310.
- NADP + GLCN ⇌ H+ + NADPH + 5-Dehydrogluconate in the cytosol. D-Gluconate:NADP+ 5-oxidoreductase (EC 1.1.1.69), encoded by OCPOBL_03255 or OCPOBL_03325 or OCPOBL_15240 or OCPOBL_18310.
- NAD + L-Idonate ⇌ H+ + NADH + 5-Dehydrogluconate in the cytosol. L-Idonate:NAD oxidoreductase (EC 1.1.1.264, 1.1.1.128), encoded by OCPOBL_27740.
- NADP + L-Idonate ⇌ H+ + NADPH + 5-Dehydrogluconate in the cytosol. L-Idonate:NADP oxidoreductase (EC 1.1.1.264, 1.1.1.128), encoded by OCPOBL_27740.

Genes: OCPOBL_10240, OCPOBL_15410, OCPOBL_15495, OCPOBL_18855, OCPOBL_20315, OCPOBL_23820, OCPOBL_23835, OCPOBL_26140, OCPOBL_03255, OCPOBL_03325, OCPOBL_15240, OCPOBL_18310, OCPOBL_27740

Subsystem: L-idonate degradation